One subsystem of MegaModel for ASV02112;seqs=3053;samples=100 from 1 members (ModelSEED/MicrobiomeNotebooks), a genome-scale metabolic model of an organism or community that the file does not name: 20 reactions and 22 genes.
The model file names no subsystems; reactions are grouped by the subsystem or pathway that their identifiers have in BiGG, VMH, KEGG or MetaCyc, so a group may be only a fragment of its pathway.

1. Adenylosuccinate Synthase, EC 6.3.4.4
   L-aspartate + IMP + GTP → GDP + N6-(1,2-Dicarboxyethyl)-AMP + 2 H+ + phosphate  (cytosol)
   Genes: BLU78_RS08065

2. adenylsuccinate lyase, EC 4.3.2.2
   N6-(1,2-Dicarboxyethyl)-AMP ⇌ Fumarate + AMP  (cytosol)
   Genes: BLU78_RS13420

3. adenylosuccinate lyase, EC 4.3.2.2
   (S)-2-[5-Amino-1-(5-phospho-D-ribosyl)imidazole-4-carboxamido]succinate ⇌ 5-Amino-1-(5-Phospho-D-ribosyl)imidazole-4-carboxamide + Fumarate  (cytosol)
   Genes: BLU78_RS13420

4. Phosphoribosylaminoimidazolecarboxamide Formyltransferase, EC 2.1.2.3
   10-Formyltetrahydrofolate + 5-Amino-1-(5-Phospho-D-ribosyl)imidazole-4-carboxamide ⇌ 5-Formamido-1-(5-phospho-D-ribosyl)imidazole-4-carboxamide + 5,6,7,8-Tetrahydrofolate  (cytosol)
   Genes: BLU78_RS04075 and BLU78_RS04075

5. IMP Cyclohydrolase, EC 2.1.2.3, 3.5.4.10
   H2O + IMP ⇌ 5-Formamido-1-(5-phospho-D-ribosyl)imidazole-4-carboxamide  (cytosol)
   Genes: BLU78_RS04075 and BLU78_RS04075

6. aspartate carbamoyltransferase, EC 2.1.3.2
   L-aspartate + Carbamoyl phosphate → N-Carbamoyl-L-aspartate + H+ + phosphate  (cytosol)
   Genes: BLU78_RS04120

7. Dihydroorotase, EC 3.5.2.3
   (S)-dihydroorotate + H2O ⇌ N-Carbamoyl-L-aspartate + H+  (cytosol)
   Genes: BLU78_RS04160

8. CTP Synthase (Glutamine), EC 6.3.4.2
   ATP + L-glutamine + H2O + UTP → ADP + CTP + L-glutamate + 2 H+ + phosphate  (cytosol)
   Genes: BLU78_RS12150

9. dihydoorotic acid dehydrogenase (quinone8), EC 1.3.5.2
   (S)-dihydroorotate + Ubiquinone-8 → Orotate + Ubiquinol-8  (cytosol)
   Genes: (BLU78_RS04145 and BLU78_RS04140) or BLU78_RS09630

10. dihydroorotic acid (menaquinone-8), EC 1.3.5.2
   (S)-dihydroorotate + Menaquinone 8 → Menaquinol 8 + Orotate  (cytosol)
   Genes: (BLU78_RS04140 and BLU78_RS04145) or BLU78_RS09630

11. GAR transformylase-T, EC 2.1.2.-
   ATP + Formate + N1-(5-Phospho-D-ribosyl)glycinamide → ADP + N2-Formyl-N1-(5-phospho-D-ribosyl)glycinamide + H+ + phosphate  (cytosol)
   Genes: BLU78_RS01985

12. Phosphoribosylformylglycinamidine Synthase, EC 6.3.5.3
   ATP + N2-Formyl-N1-(5-phospho-D-ribosyl)glycinamide + L-glutamine + H2O → ADP + 2-(Formamido)-N1-(5-phospho-D-ribosyl)acetamidine + L-glutamate + H+ + phosphate  (cytosol)
   Genes: BLU78_RS04105 and unknown gene and BLU78_RS04105

13. phosphoribosylaminoimidazole synthase, EC 6.3.3.1
   2-(Formamido)-N1-(5-phospho-D-ribosyl)acetamidine + ATP → ADP + 5-amino-1-(5-phospho-D-ribosyl)imidazole + 2 H+ + phosphate  (cytosol)
   Genes: BLU78_RS04085

14. Glutamine Phosphoribosyldiphosphate Amidotransferase, EC 2.4.2.14
   L-glutamine + H2O + 5-Phospho-alpha-D-ribose 1-diphosphate → 5-Phospho-beta-D-ribosylamine + L-glutamate + Diphosphate  (cytosol)
   Genes: BLU78_RS04090

15. IMP Dehydrogenase, EC 1.1.1.205
   H2O + IMP + NAD+ → H+ + NADH + Xanthosine 5-phosphate  (cytosol)
   Genes: BLU78_RS00135

16. GMP Synthase, EC 6.3.5.2
   Xanthosine 5-phosphate + ATP + L-glutamine + H2O → AMP + L-glutamate + GMP + 2 H+ + Diphosphate  (cytosol)
   Genes: BLU78_RS00140

17. guanylate kinase (GMPdATP), EC 2.7.4.8
   dATP + GMP ⇌ dADP + GDP  (cytosol)
   Genes: BLU78_RS01005

18. Orotidine-5-Phosphate Decarboxylase, EC 4.1.1.23
   Orotidine 5-phosphate + H+ → CO2 + UMP  (cytosol)
   Genes: BLU78_RS04135

19. phosphoribosylaminoimidazolesuccinocarboxamide synthase, EC 6.3.2.6
   5-amino-1-(5-phospho-D-ribosyl)imidazole-4-carboxylate + L-aspartate + ATP → (S)-2-[5-Amino-1-(5-phospho-D-ribosyl)imidazole-4-carboxamido]succinate + ADP + H+ + phosphate  (cytosol)
   Genes: BLU78_RS04095

20. yUMP synthetase, EC 4.2.1.70
   alpha-D-Ribose 5-phosphate + uracil ⇌ Pseudouridine 5-phosphate + H2O  (cytosol)
   Genes: (BLU78_RS00945 and BLU78_RS06760) or (unknown gene and BLU78_RS05460 and unknown genes and BLU78_RS08400 and unknown gene)

Genes: BLU78_RS13420, BLU78_RS08065, BLU78_RS04075, BLU78_RS04120, BLU78_RS12150, BLU78_RS04145, BLU78_RS04140, BLU78_RS09630, BLU78_RS04160, BLU78_RS01985, BLU78_RS01005, BLU78_RS04090, BLU78_RS00140, BLU78_RS00135, BLU78_RS04135, BLU78_RS04085, BLU78_RS04095, BLU78_RS04105, BLU78_RS00945, BLU78_RS06760, BLU78_RS05460, BLU78_RS08400

Subsystem: Purine and Pyrimidine Biosynthesis